Biosynthesis of unsaturated fatty acids in Leptospira borgpetersenii serovar Hardjo-bovis (strain JB197)
Subsystem of Path2Models BMID000000140308, a genome-scale metabolic model of Leptospira borgpetersenii serovar Hardjo-bovis (strain JB197). It holds 6 reactions and 7 genes.
The model assigns no subsystems; reactions are grouped by the KEGG pathway of their KEGG reaction, so a group may be only a fragment of its pathway. Arrows are two-way because the pipeline did not curate directions.

1. R07762, EC 2.3.1.179, 2.3.1.199, 2.3.1.41
   CO(2) + 3-Oxostearoyl-[acp] + holo-[acyl-carrier protein] <-> carboxyacetyl-[acyl-carrier protein] + palmitoyl-[acyl-carrier protein]  (intracellular)
   Genes: LBJ_2178

2. R07763, EC 1.1.1.100
   H(+) + 3-Oxostearoyl-[acp] + NADPH <-> 3-Hydroxyoctadecanoyl-[acp] + NADP(+)  (intracellular)
   Genes: LBJ_0451 or LBJ_1300 or LBJ_2113

3. R07759, EC 1.1.1.-, 1.1.1.211, 1.1.1.330
   H(+) + 3-oxooctadecanoyl-CoA(4-) + NADPH <-> 3-hydroxyoctadecanoyl-CoA(4-) + NADP(+)  (intracellular)
   Genes: LBJ_0451 or LBJ_1300 or LBJ_2113

4. Oleoyl-CoA hydrolase, EC 3.1.2.-, 3.1.2.2, 3.1.2.20
   H2O + oleoyl-CoA(4-) <-> H(+) + CoA + oleate  (intracellular)
   Genes: LBJ_1081

5. Stearoyl-CoA hydrolase, EC 3.1.2.2, 3.1.2.20
   H2O + stearoyl-CoA(4-) <-> H(+) + CoA + stearate  (intracellular)
   Genes: LBJ_1081

6. Palmitoyl-CoA hydrolase, EC 3.1.2.2, 3.1.2.22
   H2O + palmitoyl-CoA <-> H(+) + palmitate + CoA  (intracellular)
   Genes: LBJ_1081 or LBJ_0086 or LBJ_1312

Genes: LBJ_2178, LBJ_0451, LBJ_1300, LBJ_2113, LBJ_1081, LBJ_0086, LBJ_1312